Path2Models BMID000000142714: Valine, leucine and isoleucine degradation
Organism: Chlamydia trachomatis L1/440/LN
14 reactions and 10 genes.
The model assigns no subsystems; reactions are grouped by the KEGG pathway of their KEGG reaction, so a group may be only a fragment of its pathway. Arrows are two-way because the pipeline did not curate directions.

1. R07600 (MNXR60444_i), EC 1.2.4.4
   H(+) + [Dihydrolipoyllysine-residue (2-methylpropanoyl)transferase] S-(2-methylpropanoyl)dihydrolipoyllysine + Thiamine diphosphate <-> 2-Methyl-1-hydroxypropyl-TPP + Enzyme N6-(lipoyl)lysine  (intracellular)
   Genes: L1440_00354

2. R07599 (MNXR60443_i), EC 1.2.4.4
   2 H(+) + 3-methyl-2-oxobutanoate + Thiamine diphosphate <-> CO(2) + 2-Methyl-1-hydroxypropyl-TPP  (intracellular)
   Genes: L1440_00354

3. R07603 (MNXR60447_i), EC 1.2.4.4
   2 H(+) + (S)-3-methyl-2-oxovalerate + Thiamine diphosphate <-> CO(2) + 2-Methyl-1-hydroxybutyl-TPP  (intracellular)
   Genes: L1440_00354 or L1440_00588

4. R07604 (MNXR60448_i), EC 1.2.4.4
   H(+) + [Dihydrolipoyllysine-residue (2-methylpropanoyl)transferase] S-(2-methylbutanoyl)dihydrolipoyllysine + Thiamine diphosphate <-> 2-Methyl-1-hydroxybutyl-TPP + Enzyme N6-(lipoyl)lysine  (intracellular)
   Genes: L1440_00354 or L1440_00588

5. enzyme N6-(dihydrolipoyl)lysine:NAD+ oxidoreductase (MNXR60456_i), EC 1.8.1.4
   H(+) + NADH(2-) + Enzyme N6-(lipoyl)lysine <-> dihydrolipoylprotein + NAD(+)  (intracellular)
   Genes: L1440_00588 or L1440_00056 or L1440_00057 or L1440_00417 or L1440_00354 or L1440_00252 or L1440_00253 or L1440_00254

6. (S)-2-methylbutanoyl-CoA:enzyme N6-(dihydrolipoyl)lysine S-(2-methylbutanoyl)transferase (MNXR59455_i), EC 2.3.1.168
   dihydrolipoylprotein + 2-methylbutanoyl-CoA <-> CoA + [Dihydrolipoyllysine-residue (2-methylpropanoyl)transferase] S-(2-methylbutanoyl)dihydrolipoyllysine  (intracellular)
   Genes: L1440_00354 or L1440_00588

7. (3R)-beta-leucine:NAD+ oxidoreductase(deaminating) (MNXR15507_i), EC 1.4.1.9
   H2O + (3R)-beta-leucine zwitterion + NAD(+) <-> H(+) + NADH(2-) + NH4(+) + 3-oxo-4-methylpentanoate  (intracellular)
   Genes: L1440_00825

8. L-leucine:NAD+ oxidoreductase (deaminating) (MNXR5732_i), EC 1.4.1.9
   H(+) + NADH(2-) + NH4(+) + 4-methyl-2-oxopentanoate <-> L-leucine zwitterion + H2O + NAD(+)  (intracellular)
   Genes: L1440_00825 or MetaCyc_GJU4_822_MONOMER

9. L-Leucine:2-oxoglutarate aminotransferase (MNXR31792_i), EC 2.6.1.42, 2.6.1.6, 2.6.1.67
   4-methyl-2-oxopentanoate + L-glutamate <-> L-leucine zwitterion + 2-oxoglutarate  (intracellular)
   Genes: L1440_00825

10. L-Valine:2-oxoglutarate aminotransferase (MNXR32586_i), EC 2.6.1.42, 2.6.1.6
   3-methyl-2-oxobutanoate + L-glutamate <-> L-valine zwitterion + 2-oxoglutarate  (intracellular)
   Genes: L1440_00825

11. L-Isoleucine:2-oxoglutarate aminotransferase (MNXR31743_i), EC 2.6.1.42, 2.6.1.67
   2-oxoglutarate + L-isoleucine zwitterion <-> (S)-3-methyl-2-oxovalerate + L-glutamate  (intracellular)
   Genes: L1440_00825

12. L-Valine:NAD+ oxidoreductase(deaminating) (MNXR14818_i), EC 1.4.1.23, 1.4.1.9
   H(+) + NADH(2-) + NH4(+) + 3-methyl-2-oxobutanoate <-> L-valine zwitterion + H2O + NAD(+)  (intracellular)
   Genes: L1440_00825

13. R07602 (MNXR60446_i), EC 1.2.4.4
   H(+) + [Dihydrolipoyllysine-residue (2-methylpropanoyl)transferase] S-(3-methylbutanoyl)dihydrolipoyllysine + Thiamine diphosphate <-> 3-Methyl-1-hydroxybutyl-TPP + Enzyme N6-(lipoyl)lysine  (intracellular)
   Genes: L1440_00354

14. R07601 (MNXR60445_i), EC 1.2.4.4
   2 H(+) + 4-methyl-2-oxopentanoate + Thiamine diphosphate <-> CO(2) + 3-Methyl-1-hydroxybutyl-TPP  (intracellular)
   Genes: L1440_00354